Tryptophan metabolism in Staphylococcus aureus M1007
Subsystem of AGORA2 Staphylococcus aureus M1007, a genome-scale metabolic model of Staphylococcus aureus M1007, version 2.01. It holds 9 reactions and 14 genes.

reaction | equation | compartment | EC | gene rule | PMID
Acetyl Coenzyme A C-Acetyltransferase | 2 Acetyl-CoA ⇌ Acetoacetyl-CoA + CoA | cytosol | 2.3.1.9 | (U51_RS07380 or U51_RS09365 or U51_RS08055) or (U51_RS08055 or U51_RS09365) | -
anthranilate synthase | chorismate + L-glutamine → anthranilate + L-glutamate + H+ + Pyruvate | cytosol | 4.1.3.27 | 1158707.3.1948_1.peg or 1158707.3.1949_2.peg | -
anthranilate phosphoribosyltransferase | anthranilate + 5-Phospho-alpha-D-ribose 1-diphosphate → Diphosphate + N-(5-Phospho-D-ribosyl)anthranilate | cytosol | 2.4.2.18 | 1158707.3.1950_5.peg | -
phosphoribosylanthranilate isomerase | N-(5-Phospho-D-ribosyl)anthranilate ⇌ 1-(2-Carboxyphenylamino)-1-deoxy-D-ribulose 5-phosphate | cytosol | 5.3.1.24 | 1158707.3.1952_6.peg | -
indole-3-glycerol-phosphate synthase | 1-(2-Carboxyphenylamino)-1-deoxy-D-ribulose 5-phosphate + H+ → C-(3-Indolyl)-glycerol 3-phosphate + CO2 + H2O | cytosol | 4.1.1.48 | 1158707.3.1951_9.peg | -
tryptophan synthase (indoleglycerol phosphate) | C-(3-Indolyl)-glycerol 3-phosphate + L-serine → Glyceraldehyde 3-phosphate + H2O + L-tryptophan | cytosol | 4.2.1.20 | 1158707.3.1953_11.peg or 1158707.3.1954_10.peg | -
(1S,2R)-1-C-(indol-3-yl)glycerol 3-phosphate | C-(3-Indolyl)-glycerol 3-phosphate ⇌ Glyceraldehyde 3-phosphate + Indole | cytosol | 4.2.1.20 | U51_RS13700 and U51_RS13705 | -
tryptophan synthase (indole) | Indole + L-serine → H2O + L-tryptophan | cytosol | 4.2.1.122, 4.2.1.20 | U51_RS13700 and U51_RS13705 | -
anthranilate synthase 2 | chorismate + Ammonium → anthranilate + H2O + H+ + Pyruvate | cytosol | 4.1.3.27 | U51_RS13680 and U51_RS13675 | -